Kavšček2015 - Genome-scale metabolic model of Yarrowia lipolytica (iMK735) (27410/group-assingment-team-10): Fatty Acid, Biosynthesis
Organism: Yarrowia lipolytica CLIB122
67 reactions and 22 genes.

1. acetyl CoA C acetyltransferase, EC 2.3.1.9
   2 Acetyl CoA <-> Acetoacetyl CoA + CoA  (cytosol)
   Genes: YALI0B08536g and YALI0E11099g

2. acetyl CoA C acetyltransferase mitochondrial, EC 2.3.1.9
   2 Acetyl CoA <-> Acetoacetyl CoA + CoA  (mitochondria)
   Genes: YALI0B08536g and YALI0E11099g

3. acetyl CoA carboxylase reversible reaction, EC 6.4.1.2
   Acetyl CoA + ATP + Bicarbonate <-> ADP + H + Malonyl CoA + Phosphate  (cytosol)
   Genes: YALI0C11407g

4. fatty acid synthase n C100, EC 2.3.1.85
   3 H + Malonyl CoA + 2 Nicotinamide adenine dinucleotide phosphate reduced + octanoate n C80 -> CO2 + CoA + Decanoate n C100 + H2O + 2 NADP+  (cytosol)
   Genes: YALI0E23185g and YALI0B15059g and YALI0B19382g

5. fatty acid synthase n C120, EC 2.3.1.85
   Decanoate n C100 + 3 H + Malonyl CoA + 2 Nicotinamide adenine dinucleotide phosphate reduced -> CO2 + CoA + Dodecanoate n C120 + H2O + 2 NADP+  (cytosol)
   Genes: YALI0B15059g and YALI0B19382g and YALI0C11407g and YALI0E23185g

6. fatty acyl ACP hydrolase, EC 3.1.2.14
   Dodecanoyl ACP n C120ACP + H2O <-> acyl carrier protein + Dodecanoate n C120 + H  (cytosol)
   Genes: YALI0B15059g and YALI0B19382g

7. Acetyl CoA ACP transacylase, EC 2.3.1.86
   acyl carrier protein + Acetyl CoA <-> Acetyl ACP + CoA  (cytosol)
   Genes: YALI0B15059g

8. fatty acyl ACP hydrolase, EC 3.1.2.14
   H2O + Myristoyl ACP n C140ACP <-> acyl carrier protein + H + tetradecanoate n C140  (cytosol)
   Genes: YALI0B15059g

9. fatty acyl ACP hydrolase, EC 3.1.2.14
   H2O + cis tetradec 7 enoyl acyl carrier protein n C141 <-> acyl carrier protein + H + tetradecenoate n C141  (cytosol)
   Genes: YALI0B15059g and YALI0B19382g

10. fatty acyl ACP hydrolase, EC 3.1.2.14
   H2O + Palmitoyl ACP n C160ACP <-> acyl carrier protein + H + Hexadecanoate n C160  (cytosol)
   Genes: YALI0B15059g and YALI0B19382g

11. fatty acyl ACP hydrolase, EC 2.3.1.86
   H2O + cis hexadec 9 enoyl acyl carrier protein n C161 <-> acyl carrier protein + H + Hexadecenoate n C161  (cytosol)
   Genes: YALI0B15059g and YALI0B19382g

12. fatty acyl ACP hydrolase, EC 2.3.1.86
   H2O + Octadecanoyl ACP n C180ACP <-> acyl carrier protein + H + octadecanoate n C180  (cytosol)
   Genes: YALI0B15059g and YALI0B19382g

13. fatty acyl ACP hydrolase, EC 3.1.2.14
   H2O + cis octadec 11 enoyl acyl carrier protein n C181 <-> acyl carrier protein + H + octadecenoate n C181  (cytosol)
   Genes: YALI0B15059g and YALI0B19382g

14. fatty acyl ACP hydrolase, EC 3.1.2.14
   H2O + Octadecynoyl ACP n C182ACP <-> acyl carrier protein + H + octadecadienoate n C182  (cytosol)
   Genes: YALI0B15059g and YALI0B19382g

15. Malonyl CoA ACP transacylase, EC 2.3.1.86
   acyl carrier protein + Malonyl CoA <-> CoA + Malonyl acyl carrier protein  (cytosol)
   Genes: YALI0B15059g and YALI0B19382g

16. fatty acid CoA ligase octadecynoate, EC 6.2.1.3
   ATP + CoA + octadecadienoate n C182 -> AMP + Octadecynoyl CoA n C182CoA + Diphosphate  (cytosol)
   Genes: YALI0D17864g

17. fatty acid CoA ligase octadecenoate, EC 6.2.1.3
   ATP + CoA + octadecenoate n C181 -> AMP + Octadecenoyl CoA n C181CoA + Diphosphate  (cytosol)
   Genes: YALI0D17864g

18. Oleoyl CoA desaturase n C181CoA n C182CoA, EC 1.14.19.1
   H + Nicotinamide adenine dinucleotide phosphate reduced + O2 + Octadecenoyl CoA n C181CoA -> 2 H2O + NADP+ + Octadecynoyl CoA n C182CoA  (cytosol)

19. fatty acid CoA ligase octadecanoate, EC 6.2.1.3
   ATP + CoA + octadecanoate n C180 -> AMP + Diphosphate + Stearoyl CoA n C180CoA  (cytosol)
   Genes: YALI0D17864g

20. stearoyl CoA desaturase n C180CoA n C181CoA, EC 1.14.19.1
   H + Nicotinamide adenine dinucleotide phosphate reduced + O2 + Stearoyl CoA n C180CoA -> 2 H2O + NADP+ + Octadecenoyl CoA n C181CoA  (cytosol)
   Genes: YALI0C05951g

21. fatty acid synthase n C240 lumped reaction, EC 2.3.1.85
   9 H + 3 Malonyl CoA + 6 Nicotinamide adenine dinucleotide phosphate reduced + octadecanoate n C180 -> 3 CO2 + 3 CoA + 3 H2O + 6 NADP+ + tetracosanoate n C240  (cytosol)
   Genes: YALI0B20196g

22. fatty acid synthase n C260, EC 2.3.1.85
   3 H + Malonyl CoA + 2 Nicotinamide adenine dinucleotide phosphate reduced + tetracosanoate n C240 -> CO2 + CoA + H2O + hexacosanoate n C260 + 2 NADP+  (cytosol)
   Genes: YALI0B20196g

23. fatty acid CoA ligase hexadecenoate, EC 6.2.1.3
   ATP + CoA + Hexadecenoate n C161 -> AMP + Hexadecenoyl CoA n C161CoA + Diphosphate  (cytosol)
   Genes: YALI0D17864g

24. fatty acid CoA ligase hexadecanoate, EC 6.2.1.3
   ATP + CoA + Hexadecanoate n C160 -> AMP + Palmitoyl CoA n C160CoA + Diphosphate  (cytosol)
   Genes: YALI0D17864g

25. Palmitoyl CoA desaturase n C160CoA n C161CoA, EC 1.14.19.1
   H + Nicotinamide adenine dinucleotide phosphate reduced + O2 + Palmitoyl CoA n C160CoA -> 2 H2O + Hexadecenoyl CoA n C161CoA + NADP+  (cytosol)
   Genes: YALI0C05951g

26. fatty acyl CoA synthase n C180CoA, EC 2.3.1.86
   3 H + Malonyl CoA + 2 Nicotinamide adenine dinucleotide phosphate reduced + Palmitoyl CoA n C160CoA -> CO2 + CoA + H2O + 2 NADP+ + Stearoyl CoA n C180CoA  (cytosol)
   Genes: YALI0B15059g and YALI0B19382g and YALI0C11407g and YALI0E23185g

27. fatty acid synthase n C180, EC 2.3.1.85
   3 H + Hexadecanoate n C160 + Malonyl CoA + 2 Nicotinamide adenine dinucleotide phosphate reduced -> CO2 + CoA + H2O + 2 NADP+ + octadecanoate n C180  (cytosol)
   Genes: YALI0B15059g and YALI0B19382g and YALI0C11407g and YALI0E23185g

28. fatty acid CoA ligase tetradecenoate, EC 6.2.1.3
   ATP + CoA + tetradecenoate n C141 -> AMP + Diphosphate + Tetradecenoyl CoA n C141CoA  (cytosol)
   Genes: YALI0D17864g

29. fatty acid CoA ligase tetradecanoate, EC 6.2.1.3
   ATP + CoA + tetradecanoate n C140 -> AMP + Diphosphate + Tetradecanoyl CoA n C140CoA  (cytosol)
   Genes: YALI0D17864g

30. Myristicoyl CoA desaturase n C140CoA n C141CoA, EC 1.14.19.1
   H + Nicotinamide adenine dinucleotide phosphate reduced + O2 + Tetradecanoyl CoA n C140CoA -> 2 H2O + NADP+ + Tetradecenoyl CoA n C141CoA  (cytosol)

31. fatty acyl CoA synthase n C160CoA, EC 2.3.1.86
   3 H + Malonyl CoA + 2 Nicotinamide adenine dinucleotide phosphate reduced + Tetradecanoyl CoA n C140CoA -> CO2 + CoA + H2O + 2 NADP+ + Palmitoyl CoA n C160CoA  (cytosol)
   Genes: YALI0B15059g and YALI0B19382g and YALI0C11407g and YALI0E23185g

32. fatty acid synthase n C160, EC 2.3.1.85
   3 H + Malonyl CoA + 2 Nicotinamide adenine dinucleotide phosphate reduced + tetradecanoate n C140 -> CO2 + CoA + H2O + Hexadecanoate n C160 + 2 NADP+  (cytosol)
   Genes: YALI0B15059g and YALI0B19382g and YALI0C11407g and YALI0E23185g

33. fatty acid synthase n C140, EC 2.3.1.85
   Dodecanoate n C120 + 3 H + Malonyl CoA + 2 Nicotinamide adenine dinucleotide phosphate reduced -> CO2 + CoA + H2O + 2 NADP+ + tetradecanoate n C140  (cytosol)
   Genes: YALI0B15059g and YALI0B19382g and YALI0C11407g and YALI0E23185g

34. fatty acyl CoA synthase n C100CoA, EC 2.3.1.86
   3 H + Malonyl CoA + 2 Nicotinamide adenine dinucleotide phosphate reduced + Octanoyl CoA n C80CoA -> CO2 + CoA + Decanoyl CoA n C100CoA + H2O + 2 NADP+  (cytosol)
   Genes: YALI0B15059g and YALI0B19382g and YALI0C11407g and YALI0E23185g

35. fatty acyl CoA synthase n C120CoA, EC 2.3.1.86
   Decanoyl CoA n C100CoA + 3 H + Malonyl CoA + 2 Nicotinamide adenine dinucleotide phosphate reduced -> CO2 + CoA + Dodecanoyl CoA n C120CoA + H2O + 2 NADP+  (cytosol)
   Genes: YALI0B15059g and YALI0B19382g and YALI0C11407g and YALI0E23185g

36. fatty acyl CoA synthase n C140CoA, EC 2.3.1.86
   Dodecanoyl CoA n C120CoA + 3 H + Malonyl CoA + 2 Nicotinamide adenine dinucleotide phosphate reduced -> CO2 + CoA + H2O + 2 NADP+ + Tetradecanoyl CoA n C140CoA  (cytosol)
   Genes: YALI0B15059g and YALI0B19382g and YALI0C11407g and YALI0E23185g

37. fatty acyl CoA synthase n C80CoA lumped reaction, EC 2.3.1.86
   Acetyl CoA + 9 H + 3 Malonyl CoA + 6 Nicotinamide adenine dinucleotide phosphate reduced -> 3 CO2 + 3 CoA + 3 H2O + 6 NADP+ + Octanoyl CoA n C80CoA  (cytosol)
   Genes: YALI0B15059g and YALI0B19382g and YALI0C11407g and YALI0E23185g

38. fatty acid synthase n C80 lumped reaction, EC 2.3.1.85
   Acetyl CoA + 8 H + 3 Malonyl CoA + 6 Nicotinamide adenine dinucleotide phosphate reduced -> 3 CO2 + 4 CoA + 2 H2O + 6 NADP+ + octanoate n C80  (cytosol)
   Genes: YALI0B15059g and YALI0B19382g and YALI0C11407g and YALI0E23185g

39. dodecanoate uptake
   Dodecanoate n C120 [extra_organism] -> Dodecanoate (n-C12:0) [boundary]

40. fatty acid CoA ligase decanoate peroxisomal, EC 6.2.1.3
   ATP + CoA + Decanoate n C100 <-> AMP + Decanoyl CoA n C100CoA + Diphosphate  (peroxisome)
   Genes: YALI0D17864g

41. fatty acid CoA ligase dodecanoate peroxisomal, EC 6.2.1.3
   ATP + CoA + Dodecanoate n C120 <-> AMP + Dodecanoyl CoA n C120CoA + Diphosphate  (peroxisome)
   Genes: YALI0D17864g

42. fatty acid CoA ligase tetradecanoate peroxisomal, EC 6.2.1.3
   ATP + CoA + tetradecanoate n C140 <-> AMP + Diphosphate + Tetradecanoyl CoA n C140CoA  (peroxisome)
   Genes: YALI0D17864g

43. fatty acid CoA ligase tetradecenoate peroxisomal, EC 6.2.1.3
   ATP + CoA + tetradecenoate n C141 <-> AMP + Diphosphate + Tetradecenoyl CoA n C141CoA  (peroxisome)
   Genes: YALI0D17864g

44. fatty acid CoA ligase hexadecanoate peroxisomal, EC 6.2.1.3
   Hexadecanoate n C160 <-> Palmitoyl CoA n C160CoA  (peroxisome)
   Genes: YALI0D17864g

45. fatty acid CoA ligase hexadecenoate peroxisomal, EC 6.2.1.3
   ATP + CoA + Hexadecenoate n C161 <-> AMP + Hexadecenoyl CoA n C161CoA + Diphosphate  (peroxisome)
   Genes: YALI0D17864g

46. fatty acid CoA ligase n C240 peroxisomal, EC 6.2.1.3
   ATP + CoA + tetracosanoate n C240 <-> AMP + Diphosphate + tetracosanoyl CoA n C240CoA  (peroxisome)
   Genes: YALI0E16016g

47. fatty acid CoA ligase n C260 peroxisomal, EC 6.2.1.3
   ATP + CoA + hexacosanoate n C260 <-> AMP + Hexacosanoyl CoA n C260CoA + Diphosphate  (peroxisome)
   Genes: YALI0E16016g

48. fatty acid CoA ligase octanoate peroxisomal, EC 6.2.1.2
   ATP + CoA + octanoate n C80 <-> AMP + Octanoyl CoA n C80CoA + Diphosphate  (peroxisome)
   Genes: YALI0D17864g

49. 3 hydroxyacyl CoA dehydrogenase, EC 1.1.1.35
   S 3 Hydroxyacyl CoA + NAD+ <-> 3 Oxoacyl CoA + H + Nicotinamide adenine dinucleotide reduced  (peroxisome)
   Genes: YALI0E15378p

50. 3 ketoacyl CoA thiolase peroxisomal, EC 2.3.1.16
   3 Oxoacyl CoA + CoA -> Acetyl CoA + Acyl CoA  (peroxisome)
   Genes: YALI0E18568g

51. NAD diphosphatase peroxisomal, EC 3.6.1.22
   H2O + NAD+ -> AMP + 2 H + NMN  (peroxisome)
   Genes: YALI0F08283g

52. nicotinamide nucleotide adenylyltransferase, EC 2.7.7.1
   ATP + H + NMN -> NAD+ + Diphosphate  (cytosol)
   Genes: YALI0E25652g

53. DECANE DEHYDROGENASE YL, EC 1.2.1.3
   Decanal n C100 C10H20O + NAD+ + H2O -> Decanoate n C100 + Nicotinamide adenine dinucleotide reduced + H  (cytosol)
   Genes: YALI0B01298g and YALI0C03025g and YALI0E00264g and YALI0F23793g

54. fatty acid CoA ligase hexanoate peroxisomal YL, EC 6.2.1.3
   ATP + CoA + hexanoate <-> AMP + hexanoyl CoA C6H12O2 + Diphosphate  (peroxisome)
   Genes: YALI0D17864g

55. fatty acid CoA ligase butanoate peroxisomal, EC 6.2.1.3
   ATP + CoA + butanoate <-> AMP + butanoyl CoA + Diphosphate  (peroxisome)
   Genes: YALI0D17864g

56. Acetyl CoA ACP transacylase, EC 2.3.1.86
   acyl carrier protein + Acetyl CoA <-> Acetyl ACP + CoA  (mitochondria)
   Genes: YALI0B15059g

57. fatty acyl ACP synthase n C80ACP mitochondrial lumped reaction
   Acetyl ACP + 9 H + 3 Malonyl acyl carrier protein + 6 Nicotinamide adenine dinucleotide phosphate reduced -> 3 acyl carrier protein + 3 CO2 + 3 H2O + 6 NADP+ + Octanoyl ACP n C80ACP  (mitochondria)
   Genes: YALI0D14850g and YALI0D24629g and YALI0F30679g and YALI0C19965g

58. Malonyl CoA ACP transacylase mitochondrial, EC 2.3.1.39
   acyl carrier protein + Malonyl CoA <-> CoA + Malonyl acyl carrier protein  (mitochondria)

59. fatty acyl ACP synthase n C100ACP mitochondrial
   3 H + Malonyl acyl carrier protein + 2 Nicotinamide adenine dinucleotide phosphate reduced + Octanoyl ACP n C80ACP -> acyl carrier protein + CO2 + Decanoyl ACP n C100ACP + H2O + 2 NADP+  (mitochondria)
   Genes: YALI0D14850g and YALI0D24629g and YALI0F30679g and YALI0C19965g

60. fatty acyl ACP synthase n C120ACP mitochondrial
   Decanoyl ACP n C100ACP + 3 H + Malonyl acyl carrier protein + 2 Nicotinamide adenine dinucleotide phosphate reduced -> acyl carrier protein + CO2 + Dodecanoyl ACP n C120ACP + H2O + 2 NADP+  (mitochondria)
   Genes: YALI0D14850g and YALI0D24629g and YALI0F30679g and YALI0C19965g

61. fatty acyl ACP synthase n C140ACP mitochondrial
   Dodecanoyl ACP n C120ACP + 3 H + Malonyl acyl carrier protein + 2 Nicotinamide adenine dinucleotide phosphate reduced -> acyl carrier protein + CO2 + H2O + Myristoyl ACP n C140ACP + 2 NADP+  (mitochondria)
   Genes: YALI0D14850g and YALI0D24629g and YALI0F30679g and YALI0C19965g

62. fatty acyl ACP synthase n C160ACP mitochondrial
   3 H + Malonyl acyl carrier protein + Myristoyl ACP n C140ACP + 2 Nicotinamide adenine dinucleotide phosphate reduced -> acyl carrier protein + CO2 + H2O + 2 NADP+ + Palmitoyl ACP n C160ACP  (mitochondria)
   Genes: YALI0D14850g and YALI0D24629g and YALI0F30679g and YALI0C19965g

63. fatty acyl ACP synthase n C180ACP mitochondrial
   3 H + Malonyl acyl carrier protein + 2 Nicotinamide adenine dinucleotide phosphate reduced + Palmitoyl ACP n C160ACP -> acyl carrier protein + CO2 + H2O + 2 NADP+ + Octadecanoyl ACP n C180ACP  (mitochondria)
   Genes: YALI0D14850g and YALI0D24629g and YALI0F30679g and YALI0C19965g

64. fatty acyl ACP synthase n C181ACP mitochondrial
   4 H + Malonyl acyl carrier protein + 3 Nicotinamide adenine dinucleotide phosphate reduced + O2 + Palmitoyl ACP n C160ACP -> acyl carrier protein + CO2 + 3 H2O + 3 NADP+ + cis octadec 11 enoyl acyl carrier protein n C181  (mitochondria)
   Genes: YALI0D14850g and YALI0D24629g and YALI0F30679g and YALI0C19965g

65. fatty acyl ACP synthase n C182ACP mitochondrial
   5 H + Malonyl acyl carrier protein + 4 Nicotinamide adenine dinucleotide phosphate reduced + 2 O2 + Palmitoyl ACP n C160ACP -> acyl carrier protein + CO2 + 5 H2O + 4 NADP+ + Octadecynoyl ACP n C182ACP  (mitochondria)
   Genes: YALI0D14850g and YALI0D24629g and YALI0F30679g and YALI0C19965g

66. fatty acyl ACP synthase n C161ACP mitochondrial
   4 H + Malonyl acyl carrier protein + Myristoyl ACP n C140ACP + 3 Nicotinamide adenine dinucleotide phosphate reduced + O2 -> acyl carrier protein + CO2 + 3 H2O + cis hexadec 9 enoyl acyl carrier protein n C161 + 3 NADP+  (mitochondria)
   Genes: YALI0D14850g and YALI0D24629g and YALI0F30679g and YALI0C19965g

67. fatty acyl ACP synthase n C141ACP mitochondrial
   Dodecanoyl ACP n C120ACP + 4 H + Malonyl acyl carrier protein + 3 Nicotinamide adenine dinucleotide phosphate reduced + O2 -> acyl carrier protein + CO2 + 3 H2O + 3 NADP+ + cis tetradec 7 enoyl acyl carrier protein n C141  (mitochondria)
   Genes: YALI0D14850g and YALI0D24629g and YALI0F30679g and YALI0C19965g

Genes: YALI0B08536g, YALI0E11099g, YALI0C11407g, YALI0B15059g, YALI0C05951g, YALI0B19382g, YALI0D17864g, YALI0E16016g, YALI0E23185g, YALI0D14850g, YALI0D24629g, YALI0F30679g, YALI0C19965g, YALI0B20196g, YALI0E15378p, YALI0E18568g, YALI0F08283g, YALI0E25652g, YALI0B01298g, YALI0C03025g, YALI0E00264g, YALI0F23793g